L_lactis_NZ9000 (DriesClose/Validation-PaRMMoSaHN): S-adenosyl-L-methionine cycle II
Organism: an organism or community that the file does not name
4 reactions and 2 genes.

1. 5-Methyltetrahydropteroyltri-L-glutamate:L-homocysteine S-methyltransferase (rxn03052_c0), EC 2.1.1.14
   Homocysteine + 5-Methyltetrahydropteroyltri-L-glutamate -> L-Methionine + Tetrahydropteroyltri-L-glutamate  (cytosol)
   Genes: KDHFCO_06390

2. ATP:L-methionine S-adenosyltransferase (rxn00126_c0), EC 2.5.1.6, 2.4.2.13
   H2O + ATP + L-Methionine -> PPi + Phosphate + H+ + S-Adenosyl-L-methionine  (cytosol)
   Genes: KDHFCO_11180

3. 5-methyltetrahydropteroyltri-L-glutamate:L-selenohomocysteine Se-methyltransferase (rxn16206_c0), EC 2.1.1.14
   5-Methyltetrahydropteroyltri-L-glutamate + Selenohomocysteine <-> Tetrahydropteroyltri-L-glutamate + Selenomethionine  (cytosol)
   Genes: KDHFCO_06390

4. ATP:L-selenomethione S-adenosyltransferase (rxn03264_c0), EC 2.5.1.6, 2.4.2.13
   H2O + ATP + Selenomethionine -> PPi + Phosphate + H+ + Se-Adenosylselenomethionine  (cytosol)
   Genes: KDHFCO_11180